AGORA 1.03 Bacteroides salyersiae WAL 10018 = DSM 18765 = JCM 12988: Transport, extracellular
Organism: Bacteroides salyersiae WAL 10018 = DSM 18765 = JCM 12988
117 reactions and 55 genes.

- meso-2,6-Diaminoheptanedioate [extracellular space] + H+ [extracellular space] ⇌ meso-2,6-Diaminoheptanedioate [cytosol] + H+ [cytosol]. meso-2,6-Diaminoheptanedioate transport via proton symport, reversible, no gene assigned.
- 2-Demethylmenaquinone 8 [extracellular space] + ATP [cytosol] + H2O [cytosol] → 2-Demethylmenaquinone 8 [cytosol] + ADP [cytosol] + H+ [cytosol] + phosphate [cytosol]. 2-Demethylmenaquinone 8 uptake via ABC transporter, no gene assigned.
- 2-Oxobutanoate [extracellular space] + H+ [extracellular space] ⇌ 2-Oxobutanoate [cytosol] + H+ [cytosol]. 2-Oxobutanoate transport via proton symport, reversible, no gene assigned.
- 4-Aminobenzoate [extracellular space] + H+ [extracellular space] → 4-Aminobenzoate [cytosol] + H+ [cytosol]. 4-aminobenzoic acid transport via proton symport, no gene assigned.
- acetaldehyde [extracellular space] ⇌ acetaldehyde [cytosol]. Acetaldehyde Reversible Transport, no gene assigned.
- acetate [extracellular space] + H+ [extracellular space] ⇌ acetate [cytosol] + H+ [cytosol]. Acetate Reversible Transport via Proton Symport, no gene assigned.
- Adenine [extracellular space] + H+ [extracellular space] ⇌ Adenine [cytosol] + H+ [cytosol]. adenine transport in via proton symport, reversible, no gene assigned.
- Adenosine [extracellular space] + H+ [extracellular space] ⇌ Adenosine [cytosol] + H+ [cytosol]. Adenosine Transport Cnt3, encoded by g.29562.CDS.431.
- Adenosylcobalamin [extracellular space] + ATP [cytosol] + H2O [cytosol] → Adenosylcobalamin [cytosol] + ADP [cytosol] + H+ [cytosol] + phosphate [cytosol]. Adenosylcobalamin transport via ABC system, encoded by unknown genes and g.29562.CDS.208.
- L-alanine [extracellular space] + H+ [extracellular space] ⇌ L-alanine [cytosol] + H+ [cytosol]. L-Alanine Reversible Transport via Proton Symport, no gene assigned.
- L-arabinose [extracellular space] + ATP [cytosol] + H2O [cytosol] → ADP [cytosol] + L-arabinose [cytosol] + H+ [cytosol] + phosphate [cytosol]. L-arabinose transport via ABC system (EC 3.6.3.17), no gene assigned.
- L-arabinose [extracellular space] + H+ [extracellular space] ⇌ L-arabinose [cytosol] + H+ [cytosol]. L-arabinose transport via proton symport, encoded by g.29562.CDS.3333 or g.29562.CDS.2829.
- L-argininium(1+) [extracellular space] + H+ [extracellular space] ⇌ L-argininium(1+) [cytosol] + H+ [cytosol]. L-arganine reversible transport via proton symport, no gene assigned.
- Arsenobetaine [extracellular space] + ATP [cytosol] + H2O [cytosol] → ADP [cytosol] + Arsenobetaine [cytosol] + H+ [cytosol] + phosphate [cytosol]. arsenobetaine transport in via ABC system, encoded by g.29562.CDS.2039 and g.29562.CDS.2141 and g.29562.CDS.2466.
- L-asparagine [extracellular space] + H+ [extracellular space] ⇌ L-asparagine [cytosol] + H+ [cytosol]. L-asparagine reversible transport via proton symport, no gene assigned.
- L-aspartate(1-) [extracellular space] + H+ [extracellular space] ⇌ L-aspartate(1-) [cytosol] + H+ [cytosol]. L-aspartate reversible transport via proton symport, no gene assigned.
- calcium(2+) [extracellular space] + H+ [cytosol] → calcium(2+) [cytosol] + H+ [extracellular space]. Calcium transport via proton antiport, irreversible, encoded by unknown gene.
- ATP [cytosol] + Cob(I)alamin [extracellular space] + H2O [cytosol] → ADP [cytosol] + Cob(I)alamin [cytosol] + H+ [cytosol] + phosphate [cytosol]. Cob(1)alamin transport via ABC system (EC 3.6.3.33), encoded by unknown genes and g.29562.CDS.208.
- ATP [cytosol] + Cob(II)alamin [extracellular space] + H2O [cytosol] → ADP [cytosol] + Cob(II)alamin [cytosol] + H+ [cytosol] + phosphate [cytosol]. Cob(II)alamin transport via ABC system, encoded by g.29562.CDS.208 and unknown genes.
- ATP [cytosol] + Cadmium [cytosol] + H2O [cytosol] → ADP [cytosol] + Cadmium [extracellular space] + H+ [cytosol] + phosphate [cytosol]. cadmium transport out via ABC system (EC 3.6.3.3, 3.6.3.46), encoded by g.29562.CDS.3129 or g.29562.CDS.971.
- ATP [cytosol] + cellobiose [extracellular space] + H2O [cytosol] → ADP [cytosol] + cellobiose [cytosol] + H+ [cytosol] + phosphate [cytosol]. Cellobiose transport via ATP transporter, no gene assigned.
- L-cysteinylglycine [extracellular space] + 2 H+ [extracellular space] → L-cysteinylglycine [cytosol] + 2 H+ [cytosol]. Cys-Gly Transport in via Proton Symport, no gene assigned.
- CO2 [extracellular space] ⇌ CO2 [cytosol]. CO2 Transporter via Diffusion, encoded by unknown gene.
- Co2+ [cytosol] ⇌ Co2+ [extracellular space]. cobalt transport in/out via permease (no H+), encoded by g.29562.CDS.1875 or g.29562.CDS.392.
- chromate [cytosol] + H+ [extracellular space] ⇌ chromate [extracellular space] + H+ [cytosol]. chromate transport out via proton antiport, encoded by g.29562.CDS.3510 or g.29562.CDS.3363 or g.29562.CDS.2121 or g.29562.CDS.2487.
- cytosine [extracellular space] + H+ [extracellular space] ⇌ cytosine [cytosol] + H+ [cytosol]. cytosine transport inout via proton symporter, no gene assigned.
- ATP [cytosol] + crotonobetaine [extracellular space] + H2O [cytosol] → ADP [cytosol] + crotonobetaine [cytosol] + H+ [cytosol] + phosphate [cytosol]. Crotono-betaine ABC transport, encoded by g.29562.CDS.2466 and g.29562.CDS.2141 and g.29562.CDS.2039.
- Cytidine [extracellular space] + H+ [extracellular space] ⇌ Cytidine [cytosol] + H+ [cytosol]. Cytidine Transport in via Proton Symport, Reversible, encoded by g.29562.CDS.431.
- 2-deoxyadenosine [extracellular space] + H+ [extracellular space] ⇌ 2-deoxyadenosine [cytosol] + H+ [cytosol]. deoxyadenosine transport in via proton symport reversible, encoded by unknown gene and g.29562.CDS.431.
- Deoxycytidine [extracellular space] + H+ [extracellular space] ⇌ Deoxycytidine [cytosol] + H+ [cytosol]. deoxycytidine transport in via proton symport reversible, encoded by g.29562.CDS.431.
- Deoxyguanosine [extracellular space] + H+ [extracellular space] → Deoxyguanosine [cytosol] + H+ [cytosol]. deoxyguanosine transport in via proton symport, encoded by g.29562.CDS.431.
- Deoxyinosine [extracellular space] + H+ [extracellular space] → Deoxyinosine [cytosol] + H+ [cytosol]. deoxyinosine transport in via proton symport, encoded by g.29562.CDS.431.
- Deoxyuridine [extracellular space] + H+ [extracellular space] → Deoxyuridine [cytosol] + H+ [cytosol]. deoxyuridine transport in via proton symport, encoded by g.29562.CDS.431.
- H+ [extracellular space] + (R)-lactate [extracellular space] ⇌ H+ [cytosol] + (R)-lactate [cytosol]. D-Lactate Transport via Proton Symport, no gene assigned.
- ATP [cytosol] + Fe2+ [extracellular space] + H2O [cytosol] → ADP [cytosol] + Fe2+ [cytosol] + H+ [cytosol] + phosphate [cytosol]. iron (II) transport via ABC system, encoded by g.29562.CDS.2081.
- 2 Fe2+ + H+ + NAD+ ⇌ 2 Fe3+ + NADH in the cytosol. Fe2 NAD oxidoreductase, encoded by g.29562.CDS.206.
- ATP [cytosol] + Fe3+ [extracellular space] + H2O [cytosol] → ADP [cytosol] + Fe3+ [cytosol] + H+ [cytosol] + phosphate [cytosol]. iron (III) transport via ABC system (EC 3.6.3.30), encoded by unknown gene.
- ATP [cytosol] + Folate [extracellular space] + H2O [cytosol] → ADP [cytosol] + Folate [cytosol] + H+ [cytosol] + phosphate [cytosol]. Folate transport via ECF transporter, no gene assigned.
- Formate [extracellular space] + H+ [extracellular space] ⇌ Formate [cytosol] + H+ [cytosol]. formate transport in via proton symport, no gene assigned.
- D-Galacturonate [cytosol] + H+ [cytosol] ⇌ D-Galacturonate [extracellular space] + H+ [extracellular space]. galacturonate transport in via proton symport, encoded by g.29562.CDS.1260.
- D-Galactose [extracellular space] + 2 H+ [extracellular space] ⇌ D-Galactose [cytosol] + 2 H+ [cytosol]. D-Galactose Transport via Proton Symport, encoded by g.29562.CDS.2829 or g.29562.CDS.3333.
- ATP [cytosol] + gamma-butyrobetaine [extracellular space] + H2O [cytosol] → ADP [cytosol] + gamma-butyrobetaine [cytosol] + H+ [cytosol] + phosphate [cytosol]. gbbtn[c] ABC transport, encoded by g.29562.CDS.2039 and g.29562.CDS.2466 and g.29562.CDS.2141.
- glycolaldehyde [extracellular space] ⇌ glycolaldehyde [cytosol]. Glycoaldehydye reversible transport, no gene assigned.
- D-glucuronate [extracellular space] + H+ [extracellular space] ⇌ D-glucuronate [cytosol] + H+ [cytosol]. glucuronate transport in via proton symport, encoded by g.29562.CDS.1260.
- ATP [cytosol] + D-glucose [extracellular space] + H2O [cytosol] → ADP [cytosol] + D-glucose [cytosol] + H+ [cytosol] + phosphate [cytosol]. D-glucose transport via ABC system (EC 3.6.3.17), no gene assigned.
- L-glutamine [extracellular space] + H+ [extracellular space] ⇌ L-glutamine [cytosol] + H+ [cytosol]. L-glutamine reversible transport via proton symport, no gene assigned.
- 4-Aminobutanoate [cytosol] + L-glutamate(1-) [extracellular space] ⇌ 4-Aminobutanoate [extracellular space] + L-glutamate(1-) [cytosol]. 4-aminobutyrate/glutamate antiport, encoded by g.29562.CDS.1329.
- ATP [cytosol] + glycine betaine [extracellular space] + H2O [cytosol] → ADP [cytosol] + glycine betaine [cytosol] + H+ [cytosol] + phosphate [cytosol]. Glycine betaine transport via ABC system, encoded by (g.29562.CDS.2466 and g.29562.CDS.2141 and g.29562.CDS.2039) or g.29562.CDS.2141.
- glycolate [extracellular space] + H+ [extracellular space] ⇌ glycolate [cytosol] + H+ [cytosol]. glycolate transport via proton symport, reversible, no gene assigned.
- Glycerol [cytosol] ⇌ Glycerol [extracellular space]. Glycerol Transport via Channel, no gene assigned.
- Guanosine [extracellular space] + H+ [extracellular space] ⇌ Guanosine [cytosol] + H+ [cytosol]. Guanosine Transport in via Proton Symport Reversible, encoded by g.29562.CDS.431.
- Reduced glutathione [extracellular space] → Reduced glutathione [cytosol]. glutathione transport, no gene assigned.
- Guanine [extracellular space] ⇌ Guanine [cytosol]. Transport of Guanine, no gene assigned.
- Guanine [extracellular space] + H+ [extracellular space] → Guanine [cytosol] + H+ [cytosol]. guanine transport in via proton symport, no gene assigned.
- H2O [extracellular space] ⇌ H2O [cytosol]. H2O Transport via Diffusion, encoded by unknown gene.
- Hydrogen [cytosol] ⇌ Hydrogen [extracellular space]. hydrogen transport, no gene assigned.
- ATP [cytosol] + H2O [cytosol] + Protoheme [extracellular space] → ADP [cytosol] + H+ [cytosol] + Protoheme [cytosol] + phosphate [cytosol]. Heme transport via ABC system (EC 3.6.3.41), encoded by unknown gene.
- ATP [cytosol] + H2O [cytosol] + Hg2+ [cytosol] → ADP [cytosol] + H+ [cytosol] + Hg2+ [extracellular space] + phosphate [cytosol]. Mercury (Hg+2) ABC transporter, encoded by g.29562.CDS.971 or g.29562.CDS.3129.
- H+ [extracellular space] + Indole [extracellular space] ⇌ H+ [cytosol] + Indole [cytosol]. Indole transport via proton symport, reversible, no gene assigned.
- H+ [extracellular space] + Inosine [extracellular space] ⇌ H+ [cytosol] + Inosine [cytosol]. Inosine Transport in via Proton Symport, Reversible, encoded by g.29562.CDS.431.
- H+ [extracellular space] + Isocaproate [extracellular space] ⇌ H+ [cytosol] + Isocaproate [cytosol]. Isocaproate transport via proton symport, no gene assigned.
- H+ [extracellular space] + Isovalerate, 3-Methylbutanoate [extracellular space] ⇌ H+ [cytosol] + Isovalerate, 3-Methylbutanoate [cytosol]. Isovalerate transport via proton symport, no gene assigned.
- H+ [extracellular space] + L-leucine [extracellular space] ⇌ H+ [cytosol] + L-leucine [cytosol]. L-leucine reversible transport via proton symport, no gene assigned.
- H+ [extracellular space] + L-lysinium(1+) [cytosol] ⇌ H+ [cytosol] + L-lysinium(1+) [extracellular space]. L-lysine transport out via proton antiport reversible, encoded by g.29562.CDS.2541.
- H+ [extracellular space] + (S)-lactate [extracellular space] ⇌ H+ [cytosol] + (S)-lactate [cytosol]. L-Lactate Reversible Transport via Proton Symport, encoded by g.29562.CDS.3123.
- ATP [cytosol] + H2O [cytosol] + D-Mannose [extracellular space] → ADP [cytosol] + H+ [cytosol] + D-Mannose [cytosol] + phosphate [cytosol]. mannose transport via ABC transporter, no gene assigned.
- L-Methionine Sulfoxide + Reduced thioredoxin ⇌ H2O + L-methionine + Oxidized thioredoxin in the cytosol. L-methionine-S-oxide reductase, reversible, encoded by g.29562.CDS.432.
- H+ [extracellular space] + L-methionine [extracellular space] ⇌ H+ [cytosol] + L-methionine [cytosol]. L-methionine reversible transport via proton symport, no gene assigned.
- Menaquinone 8 [cytosol] ⇌ Menaquinone 8 [extracellular space]. Menaquinone Secretion/ Uptake (Menaquinone 8), no gene assigned.
- H+ [extracellular space] + Mn2+ [extracellular space] → H+ [cytosol] + Mn2+ [cytosol]. manganese transport in via proton symport, encoded by g.29562.CDS.3302.
- H+ [cytosol] + Nicotinate [cytosol] ⇌ H+ [extracellular space] + Nicotinate [extracellular space]. Nicotinic acid transport by proton symport reversible, no gene assigned.
- H+ [extracellular space] + Sodium [cytosol] ⇌ H+ [cytosol] + Sodium [extracellular space]. Sodium Proton Antiporter (H:Na Is 1:1), encoded by g.29562.CDS.3115 or g.29562.CDS.1240 or (g.29562.CDS.1240 and unknown gene).
- H+ [cytosol] + Nicotinamide [cytosol] ⇌ H+ [extracellular space] + Nicotinamide [extracellular space]. Nicotinamide transport by proton symport reversible, no gene assigned.
- Ammonium [extracellular space] ⇌ Ammonium [cytosol]. Transport of Ammonium ion, no gene assigned.
- O2 [extracellular space] ⇌ O2 [cytosol]. O2 Transport (Diffusion), encoded by unknown gene.
- octadecanoate (n-C18:0) [extracellular space] ⇌ octadecanoate (n-C18:0) [cytosol]. Fatty Acid Transport via Diffusion, no gene assigned.
- octadecenoate (n-C18:1) [extracellular space] ⇌ octadecenoate (n-C18:1) [cytosol]. Fatty Acid Transport via Diffusion, no gene assigned.
- H+ [extracellular space] + Ornithine [extracellular space] ⇌ H+ [cytosol] + Ornithine [cytosol]. orntithine reversible transport in via proton symport, no gene assigned.
- ATP [cytosol] + H2O [cytosol] + Lead [cytosol] → ADP [cytosol] + H+ [cytosol] + Lead [extracellular space] + phosphate [cytosol]. Lead (Pb+2) ABC transporter, encoded by g.29562.CDS.3129 or g.29562.CDS.971.
- H+ [extracellular space] + L-phenylalanine [extracellular space] ⇌ H+ [cytosol] + L-phenylalanine [cytosol]. L-phenylalanine reversible transport via proton symport, encoded by unknown gene.
- ATP [cytosol] + H2O [cytosol] + phosphate [extracellular space] → ADP [cytosol] + H+ [cytosol] + 2 phosphate [cytosol]. phosphate transport via ABC system (EC 3.6.3.27), encoded by g.29562.CDS.3021 and g.29562.CDS.3551 and g.29562.CDS.3206 and g.29562.CDS.3266.
- H+ [extracellular space] + phosphate [extracellular space] ⇌ H+ [cytosol] + phosphate [cytosol]. Transport of Orthophosphate, encoded by g.29562.CDS.3902 or g.29562.CDS.3069.
- 3 Sodium [extracellular space] + phosphate [extracellular space] → 3 Sodium [cytosol] + phosphate [cytosol]. PIt7ir, encoded by g.29562.CDS.2638.
- H+ [cytosol] + propionate [cytosol] ⇌ H+ [extracellular space] + propionate [extracellular space]. Propionate transport via proton symport reversible, no gene assigned.
- H+ [cytosol] + Diphosphate [cytosol] → H+ [extracellular space] + Diphosphate [extracellular space]. Diphosphate export via proton symport, encoded by g.29562.CDS.3069 or g.29562.CDS.3902.
- ATP [cytosol] + H2O [cytosol] + Putrescine [extracellular space] → ADP [cytosol] + H+ [cytosol] + phosphate [cytosol] + Putrescine [cytosol]. Putrescine-ABC transport (EC 3.6.3.31), encoded by g.29562.CDS.2997 and g.29562.CDS.3811 and g.29562.CDS.3842 and unknown genes and g.29562.CDS.3407.
- ATP [cytosol] + H2O [cytosol] + Pyridoxamine [extracellular space] → ADP [cytosol] + H+ [cytosol] + phosphate [cytosol] + Pyridoxamine [cytosol]. Pyridoxamine transport via ECF transporter, no gene assigned.
- ATP [cytosol] + H2O [cytosol] + Pyridoxine [extracellular space] → ADP [cytosol] + H+ [cytosol] + phosphate [cytosol] + Pyridoxine [cytosol]. Pyridoxine transport via ECF transporter, no gene assigned.
- ATP [cytosol] + H2O [cytosol] + Pyridoxal [extracellular space] → ADP [cytosol] + H+ [cytosol] + phosphate [cytosol] + Pyridoxal [cytosol]. Pyridoxal transport via ECF transporter, no gene assigned.
- ATP [cytosol] + H2O [cytosol] + Ubiquinone-8 [extracellular space] → ADP [cytosol] + H+ [cytosol] + phosphate [cytosol] + Ubiquinone-8 [cytosol]. Ubiquinone-8 uptake via ABC transporter, no gene assigned.
- ATP [cytosol] + H2O [cytosol] + Raffinose [extracellular space] → ADP [cytosol] + H+ [cytosol] + phosphate [cytosol] + Raffinose [cytosol]. raffinose transport via ABC system (import), no gene assigned.
- H+ [extracellular space] + L-Rhamnose [extracellular space] ⇌ H+ [cytosol] + L-Rhamnose [cytosol]. L-rhamnose transport via proton symport, encoded by g.29562.CDS.1666.
- H+ [extracellular space] + L-serine [extracellular space] ⇌ H+ [cytosol] + L-serine [cytosol]. L-serine reversible transport via proton symport, no gene assigned.
- ATP [cytosol] + H2O [cytosol] + Siroheme [extracellular space] → ADP [cytosol] + H+ [cytosol] + phosphate [cytosol] + Siroheme [cytosol]. Siroheme transport via ABC system, no gene assigned.
- H+ [extracellular space] + sulfate [extracellular space] ⇌ H+ [cytosol] + sulfate [cytosol]. sulfate transport in via proton symport, encoded by g.29562.CDS.591 or g.29562.CDS.2386.
- ATP [cytosol] + H2O [cytosol] + Spermidine [extracellular space] → ADP [cytosol] + H+ [cytosol] + phosphate [cytosol] + Spermidine [cytosol]. spermidine transport via ABC system (EC 3.6.3.31), encoded by unknown genes and g.29562.CDS.3407 and g.29562.CDS.3811 and g.29562.CDS.3842 and g.29562.CDS.2997 and unknown gene.
- H+ [extracellular space] + Succinate [extracellular space] ⇌ H+ [cytosol] + Succinate [cytosol]. succinate transport via proton symport, no gene assigned.
- H+ [extracellular space] + Sucrose [extracellular space] → H+ [cytosol] + Sucrose [cytosol]. sucrose transport in via proton symport, no gene assigned.
- H+ [extracellular space] + Thymidine [extracellular space] ⇌ H+ [cytosol] + Thymidine [cytosol]. Thymidine Transport in via Proton Symport Reversible, encoded by g.29562.CDS.431.
- H+ [cytosol] + Thiamin [extracellular space] ⇌ H+ [extracellular space] + Thiamin [cytosol]. Thiamine Transport in via Proton Antiport, encoded by unknown gene.
- H+ [extracellular space] + L-threonine [extracellular space] ⇌ H+ [cytosol] + L-threonine [cytosol]. L-threonine reversible transport via proton symport, no gene assigned.
- H+ [extracellular space] + L-tryptophan [extracellular space] ⇌ H+ [cytosol] + L-tryptophan [cytosol]. L-tryptophan reversible transport via proton symport, no gene assigned.
- H+ [extracellular space] + uracil [extracellular space] → H+ [cytosol] + uracil [cytosol]. uracil transport in via proton symport, no gene assigned.
- Urea [extracellular space] ⇌ Urea [cytosol]. Urea Transport via Facilitate Diffusion, encoded by g.29562.CDS.398.
- H+ [extracellular space] + Uridine [extracellular space] ⇌ H+ [cytosol] + Uridine [cytosol]. Uridine Transport in via Proton Symport Reversible, encoded by g.29562.CDS.431.
- H+ [extracellular space] + L-valine [extracellular space] ⇌ H+ [cytosol] + L-valine [cytosol]. L-valine reversible transport via proton symport, no gene assigned.
- ATP [cytosol] + H2O [cytosol] + aldehydo-D-xylose [extracellular space] → ADP [cytosol] + H+ [cytosol] + phosphate [cytosol] + aldehydo-D-xylose [cytosol]. D-xylose transport via ABC system, no gene assigned.
- aldehydo-D-xylose [extracellular space] ⇌ aldehydo-D-xylose [cytosol]. D-Xylose Reversible Transport, encoded by (g.29562.CDS.3333 or g.29562.CDS.2829) or ((g.29562.CDS.3159 or g.29562.CDS.1711) and unknown gene).
- ATP [cytosol] + H2O [cytosol] + Zinc [extracellular space] → ADP [cytosol] + H+ [cytosol] + phosphate [cytosol] + Zinc [cytosol]. zinc transport via ABC system (EC 3.6.3.5), encoded by g.29562.CDS.1866 and g.29562.CDS.1886 and g.29562.CDS.1554.
- Chloride [extracellular space] ⇌ Chloride [cytosol]. Major Facilitator(MFS) TCDB:2.A.1.14.6, encoded by g.29562.CDS.3977.
- ATP [cytosol] + Cu2+ [extracellular space] + H2O [cytosol] → ADP [cytosol] + Cu2+ [cytosol] + H+ [cytosol] + phosphate [cytosol]. Copper transport via ABC system (EC 3.6.3.4), encoded by g.29562.CDS.971 or g.29562.CDS.3129.
- ATP [cytosol] + Cu2+ [cytosol] + H2O [cytosol] → ADP [cytosol] + Cu2+ [extracellular space] + H+ [cytosol] + phosphate [cytosol]. Copper export via ATPase (EC 3.6.3, 3.6.3.4), encoded by g.29562.CDS.971 or g.29562.CDS.3129.
- ATP [cytosol] + H2O [cytosol] + potassium [extracellular space] → ADP [cytosol] + H+ [extracellular space] + potassium [cytosol] + phosphate [cytosol]. H+/K+ Gastric/Non-Gastric P-ATPase And ABC ATPase (EC 3.6.3.10, 3.6.3.12), encoded by g.29562.CDS.1105 or g.29562.CDS.1414 or g.29562.CDS.1688.
- potassium [extracellular space] ⇌ potassium [cytosol]. potassium transport via uniport reversible (facilitated diffusion), encoded by g.29562.CDS.921.
- H+ [extracellular space] + potassium [cytosol] → H+ [cytosol] + potassium [extracellular space]. potassium proton antiporter irreversible, encoded by g.29562.CDS.651 or g.29562.CDS.1302 or g.29562.CDS.1174 or g.29562.CDS.458.
- ATP [cytosol] + H2O [cytosol] + magnesium [extracellular space] → ADP [cytosol] + H+ [cytosol] + magnesium [cytosol] + phosphate [cytosol]. magnesium transport via ABC system (EC 3.6.3.2), encoded by unknown gene.
- magnesium [cytosol] ⇌ magnesium [extracellular space]. magnesium transport in/out via permease (no H+), encoded by g.29562.CDS.1892 or (g.29562.CDS.1875 or g.29562.CDS.392).

Genes: g.29562.CDS.431, g.29562.CDS.208, g.29562.CDS.3333, g.29562.CDS.2829, g.29562.CDS.2039, g.29562.CDS.2141, g.29562.CDS.2466, g.29562.CDS.3129, g.29562.CDS.971, g.29562.CDS.1875, g.29562.CDS.392, g.29562.CDS.3510, g.29562.CDS.3363, g.29562.CDS.2121, g.29562.CDS.2487, g.29562.CDS.206, g.29562.CDS.2081, g.29562.CDS.1260, g.29562.CDS.1329, g.29562.CDS.1105, g.29562.CDS.1414, g.29562.CDS.1688, g.29562.CDS.921, g.29562.CDS.651, g.29562.CDS.1302, g.29562.CDS.1174, g.29562.CDS.458, g.29562.CDS.2541, g.29562.CDS.3123, g.29562.CDS.432, g.29562.CDS.1892, g.29562.CDS.3302, g.29562.CDS.3115, g.29562.CDS.1240, g.29562.CDS.3021, g.29562.CDS.3551, g.29562.CDS.3206, g.29562.CDS.3266, g.29562.CDS.3902, g.29562.CDS.3069, g.29562.CDS.2638, g.29562.CDS.2997, g.29562.CDS.3811, g.29562.CDS.3842, g.29562.CDS.3407, g.29562.CDS.1666, g.29562.CDS.591, g.29562.CDS.2386, g.29562.CDS.398, g.29562.CDS.3159, g.29562.CDS.1711, g.29562.CDS.1866, g.29562.CDS.1886, g.29562.CDS.1554, g.29562.CDS.3977